Achromobacter xylosoxidans GCA_013282255.1 (cristalzucsd/Achromobacter_xylosoxidans): Glyoxylate Metabolism
Organism: Achromobacter xylosoxidans
5 reactions and 5 genes.
The model file names no subsystems; reactions are grouped by the subsystem or pathway that their identifiers have in BiGG, VMH, KEGG or MetaCyc, so a group may be only a fragment of its pathway.

1. Glycerate kinase (GLYCK), EC 2.7.1.31
   ATP + (R)-Glycerate → H+ + 3-Phospho-D-glycerate + ADP  (cytoplasm)
   Genes: G_QKI76559__46__1

2. Dehydroglycine Hydratase (DHGLYH)
   H+ + Dehydroglycine + H2O → Glyoxylate + Ammonium  (cytoplasm)
   Genes: G_QKI76474__46__1

3. Glycolate dehydrogenase (NAD) (GLYCLTDx), EC 1.1.1.79, 1.1.1.26, 1.1.1.29
   H+ + Glyoxylate + NADH → Glycolate + NAD+  (cytoplasm)
   Genes: G_QKI78853__46__1 or G_QKI76460__46__1

4. Glycolate dehydrogenase (NADP) (GLYCLTDy), EC 1.1.1.79
   H+ + Glyoxylate + NADPH → Glycolate + NADP+  (cytoplasm)
   Genes: G_QKI78853__46__1 or G_QKI76460__46__1

5. Glyoxalate carboligase (GLXCL), EC 4.1.1.47
   H+ + 2 Glyoxylate → 2-Hydroxy-3-oxopropanoate + CO2  (cytoplasm)
   Genes: G_QKI75760__46__1

Genes: G_QKI78853__46__1, G_QKI76460__46__1, G_QKI76559__46__1, G_QKI76474__46__1, G_QKI75760__46__1